One subsystem of AGORA2 Acinetobacter baumannii AB 2007 09 110 01 7, a genome-scale metabolic model of Acinetobacter baumannii AB 2007 09 110 01 7, version 2.01: 4 reactions and 2 genes.

1. salicylate,NADH:oxygen oxidoreductase, EC 1.14.13.1
   4-Hydroxymethylsalicylate + 2 H+ + NADH + O2 => 4-Hydroxymethylcatechol + CO2 + H2O + NAD+  (cytosol)
   Genes: B748_RS0116445

2. salicylate,NADH:oxygen oxidoreductase, EC 1.14.13.1
   2 H+ + m-Cresotic acid + NADH + O2 => 4-Methylcatechol + CO2 + H2O + NAD+  (cytosol)
   Genes: B748_RS0116445

3. Acetyl-CoA:acetoacetyl-CoA transferase, alpha subunit (EC 2.8.3.8), EC 2.8.3.-
   Naphthyl-2-methyl-succinic acid + Succinyl-CoA <=> Naphthyl-2-methyl-succinyl-CoA + Succinate  (cytosol)
   Genes: unknown gene and B748_RS0106620

4. salicylate,NADH:oxygen oxidoreductase, EC 1.14.13.1
   3-Methylsalicylate + 2 H+ + NADH + O2 => 3-Methylcatechol + CO2 + H2O + NAD+  (cytosol)
   Genes: B748_RS0116445

Subsystem: Naphthalene degradation